SRR9206184.asm1 (Gibbons-Lab/2021_microbiome_course_data): Exchange and demand reactions
Organism: an organism or community that the file does not name
242 reactions.

Boundary reactions, cytosol, leaves the system: P-Cresol; S-Adenosyl-4-methylthio-2-oxobutanoate; Lipoate (protein bound); Siroheme.
Boundary reactions, extracellular space, both ways: (S)-Propane-1,2-diol; 1,4-alpha-D-glucan; 2',3'-Cyclic AMP; 2',3'-Cyclic CMP; 2',3'-Cyclic GMP; 2',3'-Cyclic UMP; 2,5-diketo-D-gluconate; 2-Aminoethylphosphonate; 2-Dehydro-D-gluconate; N 2 methyl 3 5 dinitrophenyl 4 methyl 3 5 dinitroaniline; 2 methylpropanoic acid; 2-Phosphoglycolate; N N bis 3 5 dinitrotolyl amine; 3 AMP; 3 CMP; 3 methylbutanoic acid; 3 UMP; 4-Amino-5-hydroxymethyl-2-methylpyrimidine; 4-Hydroxy-benzyl alcohol; 4-Hydroxyphenylacetate; Trans 4 Hydroxy L proline; 4 Oxopentanoate; 5'-deoxyribose; 5-Methylthio-D-ribose; L-alanine-D-glutamate-meso-2,6-diaminoheptanedioate-D-alanine; L-alanine-D-glutamate-meso-2,6-diaminoheptanedioate; L-alanine-D-glutamate; L-alanine-L-glutamate; Alpha L Arabinan; L-Cysteate; 3 Hydroxy 10 phenyldecanoic acid; 3 Hydroxy 7 phenylheptanoic acid; 3 Hydroxy 6 phenylhexanoic acid; 3 Hydroxy 9 phenylnonanoic acid; 3 Hydroxy 8 phenyloctanoic acid; 3 Hydroxy 5 phenylpentanoic acic; 4-aminobenzoate-glutamate; L Arabinitol; Acetaldehyde; N-Acetyl-L-glutamate; R Acetoin; Acetamide; Adenine; D-Alanine; L-Alanine; Alginate 5 units of D mannuronate completelly acetylated; D-Allose; N-Acetyl-D-glucosamine(anhydrous)N-Acetylmuramic acid; D Arabinose; L-Arabinose; Alpha-L-Arabinan (3 subunits); L-Arginine; L-Asparagine; Arsenite; L-Aspartate; Biotin; Benzoate; Calcium; L-Carnosine; Cellobiose; Choline; Choline sulfate; Chsterol c; Citrate; Chloride; Carboxymycobactin T (R=8 carbon, final carbon is carboxyl group); CO2; Carbon monoxide; Coenzyme A; Co2+; L-Carnitine; Copper; L-Cysteine; 2,3-dihydroxybenzoate; DAMP; Decanoate (n-C10:0); DCMP; DGMP; DIMP C10H12N4O7P; Deoxyribose; DTMP; DUMP; 1-deoxy-D-xylulose; Enterochelin; Formaldehyde; Fe2+; Iron (Fe3+); Fe(III)dicitrate; 2-3-dihydroxybenzoylserine trimer-Fe-III; Ferrypyoverdine P putida KT2440 specific; Fe-enterobactin; Folate; D-Fructose; L-Fucose; Fumarate; Sn-Glycero-3-phosphocholine; Glycerophosphoglycerol; Glycerophosphoserine; Beta D-Galactose; D-Galactose; D-Galactarate; D-Galactonate; D Galactarate; Galactitol; D-Galacturonate; Glycolaldehyde; D-Glucose; D Gluconate; D-Glucuronate; L-Glutamine; L-Glutamate; Beta-1,3/1,4-glucan (Barley, n=4, Glc beta1->3,4 Glc); Beta-1,3/1,4-glucan (Barley, n=6, Glc beta1->3,4 Glc); Glycine; D-Glyceraldehyde; Glycine betaine; Glycerol 3-phosphate; Glycerol; Glycolate; Reduced glutathione; Guanine; Hydrogen; Hydrogen peroxide; H2O; Hydrogen sulfide; H+; Hydroxylamine; Bicarbonate; 3-[(3aS,4S,5R,7aS)-5-hydroxy-7a-methyl-1-oxo-octahydro-1H-indene-4-carboxylate; L-Histidine; Heptanoate; Hexanoate (n-C6:0); Isobutanol; L-Isoleucine; IMP; Indole; Myo-Inositol; Iron bound extracellular staphyloferrin A; Iron bound extracellular staphyloferrin B; Potassium; D-Lactate; L-Lactate; Lactose; L-Leucine; Lipoate; Laminaribiose; L-Lysine; L-Lyxose; M-Xylene; D-Malate.
Boundary reactions, extracellular space, both ways: L-Malate; Maltose; D-Mannose; Mannotetraose; Methanol; D-Methionine; L-Methionine; L methionine R oxide; L Methionine S oxide; Magnesium; Manganese; Molybdate; Methanesulfonate; Nitrogen; Ammonium; Nitrite; Nitrate; Nitric oxide; O2; Octadecenoate (n-C18:1); Octanoate (n-C8:0); Ornithine; Oxalate; P-methyltoluene; Phenylacetaldehyde; Phenethylamine; L-Phenylalanine; 10 Phenyldecanoic acid; 7 Phenylheptanoic acid; 6 Phenylhexanoic acid; Protoheme; 9 Phenylnonanoic acid; 8 Phenyloctanoic acid; 5 phenylvaleric acid; Phosphate; Pimelate; Diphosphate; L-Proline; L-Prolinylglycine; Pentanoate; Putrescine; Pyoverdine P putida specific; Raffinose; D-Ribose; Riboflavin C17H20N4O6; L-Rhamnose; Sulfur; Salicylate; Salmochelin-S4; Salmochelin-S4-Fe-III; D-Sorbitol; Selenate; D-Serine; L-Serine; Siroheme; Selenite; Sulfite; Sulfate; Spermidine; Staphyloferrin A; Staphyloferrin B; Succinate; Sucrose; D-tartrate; Taurine; Tetrathionate; Thiamin; L-Threonine; Thymine; 2 4 6 Trinitrotoluene; Toluene; Trehalose; L-Tryptophan; L-Tyrosine; UDP-N-acetyl-D-glucosamine; Undecaprenyl diphosphate; Undecaprenyl phosphate; Uracil; Urate; Urea; L-Valine; Xanthine; Xanthosine 5'-phosphate; Xylotriose; D-Xylose; Xylan (4 backbone units, 1 glcur side chain); Xylobiose; Zinc.